GCA_029023865.1 (dienerlab/2026_strain_course): PWY-6151-GS
Organism: an organism or community that the file does not name
6 reactions and 3 genes.

1. S-(5-deoxy-D-ribos-5-yl)-L-homocysteine homocysteine-lyase (rxn00955_c0), EC 4.4.1.21
   H2O + S-Ribosylhomocysteine <=> Homocysteine + D-Ribose  (cytosol)
   Genes: CP118969_1_266

2. 5-Methyltetrahydropteroyltri-L-glutamate:L-homocysteine S-methyltransferase (rxn03052_c0), EC 2.1.1.14
   Homocysteine + 5-Methyltetrahydropteroyltri-L-glutamate => L-Methionine + Tetrahydropteroyltri-L-glutamate  (cytosol)
   Genes: CP118969_1_1270

3. ATP:L-methionine S-adenosyltransferase (rxn00126_c0), EC 2.5.1.6
   H2O + ATP + L-Methionine => PPi + Phosphate + H+ + S-Adenosyl-L-methionine  (cytosol)
   Genes: CP118969_1_2113

4. 5-methyltetrahydropteroyltri-L-glutamate:L-selenohomocysteine Se-methyltransferase (rxn16206_c0), EC 2.1.1.14
   5-Methyltetrahydropteroyltri-L-glutamate + Selenohomocysteine <=> Tetrahydropteroyltri-L-glutamate + Selenomethionine  (cytosol)
   Genes: CP118969_1_1270

5. ATP:L-selenomethione S-adenosyltransferase (rxn03264_c0), EC 2.5.1.6
   H2O + ATP + Selenomethionine => PPi + Phosphate + H+ + Se-Adenosylselenomethionine  (cytosol)
   Genes: CP118969_1_2113

6. S-ribosylhomocysteine lyase (rxn05958_c0), EC 4.4.1.21
   S-Ribosylhomocysteine <=> Homocysteine + 4-5-dihydroxy-2-3-pentanedione  (cytosol)
   Genes: CP118969_1_266